One subsystem of GCF_964249565.1 (pascalaldo/bigg_models_data), a genome-scale metabolic model of an organism or community that the file does not name: 4 reactions and 1 gene.
The model file names no subsystems; reactions are grouped by the subsystem or pathway that their identifiers have in BiGG, VMH, KEGG or MetaCyc, so a group may be only a fragment of its pathway.

reaction | equation | compartment | EC | gene rule | PMID
4 hydroxyphenylacetate 3 monooxygenase nadh | 4-Hydroxyphenylacetate + H+ + NADH + O2 => 3-4-Dihydroxyphenylacetate + H2O + NAD+ | cytosol | 1.14.14.9 | - | -
3 4 dihydroxyphenylacetate 2 3 dioxygenase | 3-4-Dihydroxyphenylacetate + O2 => 2-Hydroxy-5-carboxymethylmuconate-Semialdehyde + H+ | cytosol | 1.13.11.15 | CLOINNGCF_964249565_06055 | -
4 carboxy 2 hydroxymuconate 6 semialdehyde dehydrogenase | 2-Hydroxy-5-carboxymethylmuconate-Semialdehyde + H2O + NAD+ => 5-Carboxymethyl-2-hydroxymuconate + 2 H+ + NADH | cytosol | 1.1.1.312, 1.2.1.60 | - | -
5 carboxymethyl 2 hydroxymuconate delta isomerase | 5-Carboxymethyl-2-hydroxymuconate => 5-Carboxy-2-oxohept-3-enedioate | cytosol | 5.3.3.10 | - | -

Subsystem: 4 hydroxyphenylacetate catabolism